Fatty acid metabolism - Brucella ovis
KEGG pathway bov01212
Organism: Brucella ovis (Prokaryotes > Bacteria > Alphaproteobacteria > Brucella)
Derived from the reference map by orthology, which does not show that the pathway is active here.
Class: Pathway map

[Fatty acid biosynthesis, elongation (module M00083, complete in this genome)]
1. Acetyl-[acyl-carrier protein] + Malonyl-[acyl-carrier protein] => Acetoacetyl-[acp]. Acetyl-[acyl-carrier protein] + Malonyl-[acyl-carrier protein] <=> Acetoacetyl-[acp] + CO2 + Acyl-carrier protein (R04355, EC 2.3.1.179, 2.3.1.41). Catalysed by 3-oxoacyl-[acyl-carrier-protein] synthase I: fabB (BOV_2084); 3-oxoacyl-[acyl-carrier-protein] synthase II: fabF (BOV_0465), BOV_0845, BOV_0846.
2. Acetoacetyl-[acp] => (3R)-3-Hydroxybutanoyl-[acyl-carrier protein]. (3R)-3-Hydroxybutanoyl-[acyl-carrier protein] + NADP+ <=> Acetoacetyl-[acp] + NADPH + H+ (R04533, EC 1.1.1.100). Catalysed by 3-oxoacyl-[acyl-carrier protein] reductase: fabG (BOV_0463), BOV_A0027, BOV_A0339, BOV_A0727, BOV_A0955.
3. (3R)-3-Hydroxybutanoyl-[acyl-carrier protein] => But-2-enoyl-[acyl-carrier protein]. (3R)-3-Hydroxybutanoyl-[acyl-carrier protein] <=> But-2-enoyl-[acyl-carrier protein] + H2O (R04428, EC 4.2.1.59). Catalysed by 3-hydroxyacyl-[acyl-carrier protein] dehydratase / trans-2-decenoyl-[acyl-carrier protein] isomerase: fabA (BOV_2085); 3-hydroxyacyl-[acyl-carrier-protein] dehydratase: fabZ (BOV_1110).
4. But-2-enoyl-[acyl-carrier protein] => Butyryl-[acp]. Butyryl-[acp] + NAD+ <=> But-2-enoyl-[acyl-carrier protein] + NADH + H+ (R04429, EC 1.3.1.9). Catalysed by enoyl-[acyl-carrier protein] reductase I: fabI-1 (BOV_0428), fabI-2 (BOV_2083). Alternatively: Butyryl-[acp] + NADP+ <=> But-2-enoyl-[acyl-carrier protein] + NADPH + H+ (R04430, EC 1.3.1.10). Catalysed by enoyl-[acyl-carrier protein] reductase I: fabI-1, fabI-2.
5. Butyryl-[acp] + Malonyl-[acyl-carrier protein] => 3-Oxohexanoyl-[acp]. Butyryl-[acp] + Malonyl-[acyl-carrier protein] <=> 3-Oxohexanoyl-[acp] + CO2 + Acyl-carrier protein (R04952, EC 2.3.1.179, 2.3.1.41). Catalysed by 3-oxoacyl-[acyl-carrier-protein] synthase I: fabB; 3-oxoacyl-[acyl-carrier-protein] synthase II: fabF, BOV_0845, BOV_0846.
6. 3-Oxohexanoyl-[acp] => (3R)-3-Hydroxyhexanoyl-[acyl-carrier protein]. (3R)-3-Hydroxyhexanoyl-[acyl-carrier protein] + NADP+ <=> 3-Oxohexanoyl-[acp] + NADPH + H+ (R04953, EC 1.1.1.100). Catalysed by 3-oxoacyl-[acyl-carrier protein] reductase: fabG, BOV_A0027, BOV_A0339, BOV_A0727, BOV_A0955.
7. (3R)-3-Hydroxyhexanoyl-[acyl-carrier protein] => trans-Hex-2-enoyl-[acp]. (3R)-3-Hydroxyhexanoyl-[acyl-carrier protein] <=> trans-Hex-2-enoyl-[acp] + H2O (R04954, EC 4.2.1.59). Catalysed by 3-hydroxyacyl-[acyl-carrier protein] dehydratase / trans-2-decenoyl-[acyl-carrier protein] isomerase: fabA; 3-hydroxyacyl-[acyl-carrier-protein] dehydratase: fabZ.
8. trans-Hex-2-enoyl-[acp] => Hexanoyl-[acp]. Hexanoyl-[acp] + NAD+ <=> trans-Hex-2-enoyl-[acp] + NADH + H+ (R04955, EC 1.3.1.9). Catalysed by enoyl-[acyl-carrier protein] reductase I: fabI-1, fabI-2. Alternatively: Hexanoyl-[acp] + NADP+ <=> trans-Hex-2-enoyl-[acp] + NADPH + H+ (R04956, EC 1.3.1.10). Catalysed by enoyl-[acyl-carrier protein] reductase I: fabI-1, fabI-2.
9. Hexanoyl-[acp] + Malonyl-[acyl-carrier protein] => 3-Oxooctanoyl-[acp]. Hexanoyl-[acp] + Malonyl-[acyl-carrier protein] <=> 3-Oxooctanoyl-[acp] + CO2 + Acyl-carrier protein (R04957, EC 2.3.1.179, 2.3.1.41). Catalysed by 3-oxoacyl-[acyl-carrier-protein] synthase I: fabB; 3-oxoacyl-[acyl-carrier-protein] synthase II: fabF, BOV_0845, BOV_0846.
10. 3-Oxooctanoyl-[acp] => (3R)-3-Hydroxyoctanoyl-[acyl-carrier protein]. (3R)-3-Hydroxyoctanoyl-[acyl-carrier protein] + NADP+ <=> 3-Oxooctanoyl-[acp] + NADPH + H+ (R04536, EC 1.1.1.100). Catalysed by 3-oxoacyl-[acyl-carrier protein] reductase: fabG, BOV_A0027, BOV_A0339, BOV_A0727, BOV_A0955.
11. (3R)-3-Hydroxyoctanoyl-[acyl-carrier protein] => trans-Oct-2-enoyl-[acp]. (3R)-3-Hydroxyoctanoyl-[acyl-carrier protein] <=> trans-Oct-2-enoyl-[acp] + H2O (R04537, EC 4.2.1.59). Catalysed by 3-hydroxyacyl-[acyl-carrier protein] dehydratase / trans-2-decenoyl-[acyl-carrier protein] isomerase: fabA; 3-hydroxyacyl-[acyl-carrier-protein] dehydratase: fabZ.
12. trans-Oct-2-enoyl-[acp] => Octanoyl-[acp]. Octanoyl-[acp] + NAD+ <=> trans-Oct-2-enoyl-[acp] + NADH + H+ (R04958, EC 1.3.1.9). Catalysed by enoyl-[acyl-carrier protein] reductase I: fabI-1, fabI-2. Alternatively: Octanoyl-[acp] + NADP+ <=> trans-Oct-2-enoyl-[acp] + NADPH + H+ (R04959, EC 1.3.1.10). Catalysed by enoyl-[acyl-carrier protein] reductase I: fabI-1, fabI-2.
13. Octanoyl-[acp] + Malonyl-[acyl-carrier protein] => 3-Oxodecanoyl-[acp]. Octanoyl-[acp] + Malonyl-[acyl-carrier protein] <=> 3-Oxodecanoyl-[acp] + CO2 + Acyl-carrier protein (R04960, EC 2.3.1.179, 2.3.1.41). Catalysed by 3-oxoacyl-[acyl-carrier-protein] synthase I: fabB; 3-oxoacyl-[acyl-carrier-protein] synthase II: fabF, BOV_0845, BOV_0846.
14. 3-Oxodecanoyl-[acp] => (3R)-3-Hydroxydecanoyl-[acyl-carrier protein]. (3R)-3-Hydroxydecanoyl-[acyl-carrier protein] + NADP+ <=> 3-Oxodecanoyl-[acp] + NADPH (R04534, EC 1.1.1.100). Catalysed by 3-oxoacyl-[acyl-carrier protein] reductase: fabG, BOV_A0027, BOV_A0339, BOV_A0727, BOV_A0955.
15. (3R)-3-Hydroxydecanoyl-[acyl-carrier protein] => trans-Dec-2-enoyl-[acp]. (3R)-3-Hydroxydecanoyl-[acyl-carrier protein] <=> trans-Dec-2-enoyl-[acp] + H2O (R04535, EC 4.2.1.59). Catalysed by 3-hydroxyacyl-[acyl-carrier protein] dehydratase / trans-2-decenoyl-[acyl-carrier protein] isomerase: fabA; 3-hydroxyacyl-[acyl-carrier-protein] dehydratase: fabZ.
16. trans-Dec-2-enoyl-[acp] => Decanoyl-[acp]. Decanoyl-[acp] + NAD+ <=> trans-Dec-2-enoyl-[acp] + NADH + H+ (R04961, EC 1.3.1.9). Catalysed by enoyl-[acyl-carrier protein] reductase I: fabI-1, fabI-2. Alternatively: Decanoyl-[acp] + NADP+ <=> trans-Dec-2-enoyl-[acp] + NADPH + H+ (R04962, EC 1.3.1.10). Catalysed by enoyl-[acyl-carrier protein] reductase I: fabI-1, fabI-2.
17. Decanoyl-[acp] + Malonyl-[acyl-carrier protein] => 3-Oxododecanoyl-[acp]. Decanoyl-[acp] + Malonyl-[acyl-carrier protein] <=> 3-Oxododecanoyl-[acp] + CO2 + Acyl-carrier protein (R04963, EC 2.3.1.179, 2.3.1.41). Catalysed by 3-oxoacyl-[acyl-carrier-protein] synthase I: fabB; 3-oxoacyl-[acyl-carrier-protein] synthase II: fabF, BOV_0845, BOV_0846.
18. 3-Oxododecanoyl-[acp] => (3R)-3-Hydroxydodecanoyl-[acyl-carrier protein]. (3R)-3-Hydroxydodecanoyl-[acyl-carrier protein] + NADP+ <=> 3-Oxododecanoyl-[acp] + NADPH + H+ (R04964, EC 1.1.1.100). Catalysed by 3-oxoacyl-[acyl-carrier protein] reductase: fabG, BOV_A0027, BOV_A0339, BOV_A0727, BOV_A0955.
19. (3R)-3-Hydroxydodecanoyl-[acyl-carrier protein] => trans-Dodec-2-enoyl-[acp]. (3R)-3-Hydroxydodecanoyl-[acyl-carrier protein] <=> trans-Dodec-2-enoyl-[acp] + H2O (R04965, EC 4.2.1.59). Catalysed by 3-hydroxyacyl-[acyl-carrier protein] dehydratase / trans-2-decenoyl-[acyl-carrier protein] isomerase: fabA; 3-hydroxyacyl-[acyl-carrier-protein] dehydratase: fabZ.
20. trans-Dodec-2-enoyl-[acp] => Dodecanoyl-[acyl-carrier protein]. Dodecanoyl-[acyl-carrier protein] + NAD+ <=> trans-Dodec-2-enoyl-[acp] + NADH + H+ (R04724, EC 1.3.1.9). Catalysed by enoyl-[acyl-carrier protein] reductase I: fabI-1, fabI-2. Alternatively: Dodecanoyl-[acyl-carrier protein] + NADP+ <=> trans-Dodec-2-enoyl-[acp] + NADPH + H+ (R04725, EC 1.3.1.10). Catalysed by enoyl-[acyl-carrier protein] reductase I: fabI-1, fabI-2.
21. Dodecanoyl-[acyl-carrier protein] + Malonyl-[acyl-carrier protein] => 3-Oxotetradecanoyl-[acp]. Dodecanoyl-[acyl-carrier protein] + Malonyl-[acyl-carrier protein] <=> 3-Oxotetradecanoyl-[acp] + CO2 + Acyl-carrier protein (R04726, EC 2.3.1.179, 2.3.1.41). Catalysed by 3-oxoacyl-[acyl-carrier-protein] synthase I: fabB; 3-oxoacyl-[acyl-carrier-protein] synthase II: fabF, BOV_0845, BOV_0846.
22. 3-Oxotetradecanoyl-[acp] => (3R)-3-Hydroxytetradecanoyl-[acyl-carrier protein]. (3R)-3-Hydroxytetradecanoyl-[acyl-carrier protein] + NADP+ <=> 3-Oxotetradecanoyl-[acp] + NADPH + H+ (R04566, EC 1.1.1.100). Catalysed by 3-oxoacyl-[acyl-carrier protein] reductase: fabG, BOV_A0027, BOV_A0339, BOV_A0727, BOV_A0955.
23. (3R)-3-Hydroxytetradecanoyl-[acyl-carrier protein] => trans-Tetradec-2-enoyl-[acp]. (3R)-3-Hydroxytetradecanoyl-[acyl-carrier protein] <=> trans-Tetradec-2-enoyl-[acp] + H2O (R04568, EC 4.2.1.59). Catalysed by 3-hydroxyacyl-[acyl-carrier protein] dehydratase / trans-2-decenoyl-[acyl-carrier protein] isomerase: fabA; 3-hydroxyacyl-[acyl-carrier-protein] dehydratase: fabZ.
24. trans-Tetradec-2-enoyl-[acp] => Tetradecanoyl-[acp]. Tetradecanoyl-[acp] + NAD+ <=> trans-Tetradec-2-enoyl-[acp] + NADH + H+ (R04966, EC 1.3.1.9). Catalysed by enoyl-[acyl-carrier protein] reductase I: fabI-1, fabI-2. Alternatively: Tetradecanoyl-[acp] + NADP+ <=> trans-Tetradec-2-enoyl-[acp] + NADPH + H+ (R04967, EC 1.3.1.10). Catalysed by enoyl-[acyl-carrier protein] reductase I: fabI-1, fabI-2.
25. Tetradecanoyl-[acp] + Malonyl-[acyl-carrier protein] => 3-Oxohexadecanoyl-[acp]. Tetradecanoyl-[acp] + Malonyl-[acyl-carrier protein] <=> 3-Oxohexadecanoyl-[acp] + CO2 + Acyl-carrier protein (R04968, EC 2.3.1.179, 2.3.1.41). Catalysed by 3-oxoacyl-[acyl-carrier-protein] synthase I: fabB; 3-oxoacyl-[acyl-carrier-protein] synthase II: fabF, BOV_0845, BOV_0846.
26. 3-Oxohexadecanoyl-[acp] => (3R)-3-Hydroxypalmitoyl-[acyl-carrier protein]. (3R)-3-Hydroxypalmitoyl-[acyl-carrier protein] + NADP+ <=> 3-Oxohexadecanoyl-[acp] + NADPH + H+ (R04543, EC 1.1.1.100). Catalysed by 3-oxoacyl-[acyl-carrier protein] reductase: fabG, BOV_A0027, BOV_A0339, BOV_A0727, BOV_A0955.
27. (3R)-3-Hydroxypalmitoyl-[acyl-carrier protein] => trans-Hexadec-2-enoyl-[acp]. (3R)-3-Hydroxypalmitoyl-[acyl-carrier protein] <=> trans-Hexadec-2-enoyl-[acp] + H2O (R04544, EC 4.2.1.59). Catalysed by 3-hydroxyacyl-[acyl-carrier protein] dehydratase / trans-2-decenoyl-[acyl-carrier protein] isomerase: fabA; 3-hydroxyacyl-[acyl-carrier-protein] dehydratase: fabZ.
28. trans-Hexadec-2-enoyl-[acp] => Hexadecanoyl-[acp]. Hexadecanoyl-[acp] + NAD+ <=> trans-Hexadec-2-enoyl-[acp] + NADH + H+ (R04969, EC 1.3.1.9). Catalysed by enoyl-[acyl-carrier protein] reductase I: fabI-1, fabI-2. Alternatively: Hexadecanoyl-[acp] + NADP+ <=> trans-Hexadec-2-enoyl-[acp] + NADPH + H+ (R04970, EC 1.3.1.10). Catalysed by enoyl-[acyl-carrier protein] reductase I: fabI-1, fabI-2.

[Fatty acid biosynthesis, initiation (module M00082, complete in this genome)]
1. Acetyl-CoA => Malonyl-CoA. ATP + Acetyl-CoA + HCO3- <=> ADP + Orthophosphate + Malonyl-CoA (R00742, EC 6.4.1.2). Catalysed by acetyl-CoA carboxylase, biotin carboxylase subunit: accC (BOV_0902); acetyl-CoA carboxylase carboxyl transferase subunit alpha: accA (BOV_1954); acetyl-CoA carboxylase carboxyl transferase subunit beta: accD (BOV_2023); acetyl-CoA carboxylase biotin carboxyl carrier protein: accB (BOV_0903).
2. Malonyl-CoA => Malonyl-[acyl-carrier protein]. Malonyl-CoA + Acyl-carrier protein <=> CoA + Malonyl-[acyl-carrier protein] (R01626, EC 2.3.1.39). Catalysed by [acyl-carrier-protein] S-malonyltransferase: fabD (BOV_0462).
3. From the substrate of step 1: Acetyl-CoA => Acetyl-[acyl-carrier protein]. Reaction R01624. No gene is listed for this step.
4. Acetyl-[acyl-carrier protein] + Malonyl-[acyl-carrier protein] => Acetoacetyl-[acp]. Reaction R04355 (fabB, fabF, BOV_0845, BOV_0846), as in step 1 of module M00083.
Alternative to steps 3-4: Acetyl-CoA + Malonyl-[acyl-carrier protein] => Acetoacetyl-[acp]. Acetyl-CoA + Malonyl-[acyl-carrier protein] <=> Acetoacetyl-[acp] + CoA + CO2 (R10707, EC 2.3.1.180). Catalysed by 3-oxoacyl-[acyl-carrier-protein] synthase III: fabH (BOV_0769), BOV_A0426.

[beta-Oxidation (module M00087, partly present)]
1. Palmitoyl-CoA => trans-Hexadec-2-enoyl-CoA. Palmitoyl-CoA + FAD <=> trans-Hexadec-2-enoyl-CoA + FADH2 (R01279, EC 1.3.8.7). Catalysed by acyl-CoA dehydrogenase: BOV_A0749.
2. trans-Hexadec-2-enoyl-CoA <=> (S)-3-Hydroxyhexadecanoyl-CoA. (S)-3-Hydroxyhexadecanoyl-CoA <=> trans-Hexadec-2-enoyl-CoA + H2O (R04738, EC 4.2.1.17). Catalysed by enoyl-CoA hydratase: BOV_2097; 3-hydroxyacyl-CoA dehydrogenase / enoyl-CoA hydratase / 3-hydroxybutyryl-CoA epimerase: fadB (BOV_A0744).
3. (S)-3-Hydroxyhexadecanoyl-CoA <=> 3-Oxopalmitoyl-CoA. (S)-3-Hydroxyhexadecanoyl-CoA + NAD+ <=> 3-Oxopalmitoyl-CoA + NADH + H+ (R04737, EC 1.1.1.35). Catalysed by 3-hydroxyacyl-CoA dehydrogenase / enoyl-CoA hydratase / 3-hydroxybutyryl-CoA epimerase: fadB.
4. 3-Oxopalmitoyl-CoA <=> Tetradecanoyl-CoA + Acetyl-CoA. Reaction R03991. No gene is listed for this step.
5. Tetradecanoyl-CoA => trans-Tetradec-2-enoyl-CoA. Tetradecanoyl-CoA + FAD <=> trans-Tetradec-2-enoyl-CoA + FADH2 (R03990, EC 1.3.8.7). Catalysed by acyl-CoA dehydrogenase: BOV_A0749.
6. trans-Tetradec-2-enoyl-CoA <=> (S)-3-Hydroxytetradecanoyl-CoA. (S)-3-Hydroxytetradecanoyl-CoA <=> trans-Tetradec-2-enoyl-CoA + H2O (R04740, EC 4.2.1.17). Catalysed by enoyl-CoA hydratase: BOV_2097; 3-hydroxyacyl-CoA dehydrogenase / enoyl-CoA hydratase / 3-hydroxybutyryl-CoA epimerase: fadB.
7. (S)-3-Hydroxytetradecanoyl-CoA <=> 3-Oxotetradecanoyl-CoA. (S)-3-Hydroxytetradecanoyl-CoA + NAD+ <=> 3-Oxotetradecanoyl-CoA + NADH (R04739, EC 1.1.1.35). Catalysed by 3-hydroxyacyl-CoA dehydrogenase / enoyl-CoA hydratase / 3-hydroxybutyryl-CoA epimerase: fadB.
8. 3-Oxotetradecanoyl-CoA <=> Lauroyl-CoA + Acetyl-CoA. Reaction R03858. No gene is listed for this step.
9. Lauroyl-CoA => 2-trans-Dodecenoyl-CoA. Lauroyl-CoA + FAD <=> 2-trans-Dodecenoyl-CoA + FADH2 (R03857, EC 1.3.8.7). Catalysed by acyl-CoA dehydrogenase: BOV_A0749.
10. 2-trans-Dodecenoyl-CoA <=> (S)-3-Hydroxydodecanoyl-CoA. (S)-3-Hydroxydodecanoyl-CoA <=> 2-trans-Dodecenoyl-CoA + H2O (R04170, EC 4.2.1.17). Catalysed by enoyl-CoA hydratase: BOV_2097; 3-hydroxyacyl-CoA dehydrogenase / enoyl-CoA hydratase / 3-hydroxybutyryl-CoA epimerase: fadB.
11. (S)-3-Hydroxydodecanoyl-CoA <=> 3-Oxododecanoyl-CoA. (S)-3-Hydroxydodecanoyl-CoA + NAD+ <=> 3-Oxododecanoyl-CoA + NADH + H+ (R04741, EC 1.1.1.35). Catalysed by 3-hydroxyacyl-CoA dehydrogenase / enoyl-CoA hydratase / 3-hydroxybutyryl-CoA epimerase: fadB.
12. 3-Oxododecanoyl-CoA <=> Decanoyl-CoA + Acetyl-CoA. Reaction R04742. No gene is listed for this step.
13. Decanoyl-CoA => trans-Dec-2-enoyl-CoA. Decanoyl-CoA + FAD <=> trans-Dec-2-enoyl-CoA + FADH2 (R04754, EC 1.3.8.7). Catalysed by acyl-CoA dehydrogenase: BOV_A0749.
14. trans-Dec-2-enoyl-CoA <=> (S)-Hydroxydecanoyl-CoA. (S)-Hydroxydecanoyl-CoA <=> trans-Dec-2-enoyl-CoA + H2O (R04744, EC 4.2.1.17). Catalysed by enoyl-CoA hydratase: BOV_2097; 3-hydroxyacyl-CoA dehydrogenase / enoyl-CoA hydratase / 3-hydroxybutyryl-CoA epimerase: fadB.
15. (S)-Hydroxydecanoyl-CoA <=> 3-Oxodecanoyl-CoA. Reaction R04743. No gene is listed for this step.
16. 3-Oxodecanoyl-CoA <=> Octanoyl-CoA + Acetyl-CoA. Reaction R03778. No gene is listed for this step.
17. Octanoyl-CoA => trans-Oct-2-enoyl-CoA. Octanoyl-CoA + FAD <=> trans-Oct-2-enoyl-CoA + FADH2 (R03777, EC 1.3.8.7). Catalysed by acyl-CoA dehydrogenase: BOV_A0749.
18. trans-Oct-2-enoyl-CoA <=> (S)-3-Hydroxyoctanoyl-CoA. (S)-3-Hydroxyoctanoyl-CoA <=> trans-Oct-2-enoyl-CoA + H2O (R04746, EC 4.2.1.17). Catalysed by enoyl-CoA hydratase: BOV_2097; 3-hydroxyacyl-CoA dehydrogenase / enoyl-CoA hydratase / 3-hydroxybutyryl-CoA epimerase: fadB.
19. (S)-3-Hydroxyoctanoyl-CoA <=> 3-Oxooctanoyl-CoA. (S)-3-Hydroxyoctanoyl-CoA + NAD+ <=> 3-Oxooctanoyl-CoA + NADH + H+ (R04745, EC 1.1.1.35). Catalysed by 3-hydroxyacyl-CoA dehydrogenase / enoyl-CoA hydratase / 3-hydroxybutyryl-CoA epimerase: fadB.
20. 3-Oxooctanoyl-CoA <=> Hexanoyl-CoA + Acetyl-CoA. Reaction R04747. No gene is listed for this step.
21. Hexanoyl-CoA => trans-Hex-2-enoyl-CoA. Hexanoyl-CoA + FAD <=> trans-Hex-2-enoyl-CoA + FADH2 (R04751, EC 1.3.8.1, 1.3.8.7). Catalysed by butyryl-CoA dehydrogenase: BOV_A0391; acyl-CoA dehydrogenase: BOV_A0749.
22. trans-Hex-2-enoyl-CoA <=> (S)-Hydroxyhexanoyl-CoA. (S)-Hydroxyhexanoyl-CoA <=> trans-Hex-2-enoyl-CoA + H2O (R04749, EC 4.2.1.17). Catalysed by enoyl-CoA hydratase: BOV_2097; 3-hydroxyacyl-CoA dehydrogenase / enoyl-CoA hydratase / 3-hydroxybutyryl-CoA epimerase: fadB.
23. (S)-Hydroxyhexanoyl-CoA <=> 3-Oxohexanoyl-CoA. (S)-Hydroxyhexanoyl-CoA + NAD+ <=> 3-Oxohexanoyl-CoA + NADH + H+ (R04748, EC 1.1.1.35). Catalysed by 3-hydroxyacyl-CoA dehydrogenase / enoyl-CoA hydratase / 3-hydroxybutyryl-CoA epimerase: fadB.
24. 3-Oxohexanoyl-CoA <=> Butanoyl-CoA + Acetyl-CoA. Acetyl-CoA + Butanoyl-CoA <=> CoA + 3-Oxohexanoyl-CoA (R01177, EC 2.3.1.9). Catalysed by acetyl-CoA C-acetyltransferase: phbA-1 (BOV_1707), BOV_A0392, BOV_A0745.
25. Butanoyl-CoA <=> Crotonoyl-CoA. Butanoyl-CoA + FAD <=> FADH2 + Crotonoyl-CoA (R01175, EC 1.3.8.1, 1.3.8.7). Catalysed by butyryl-CoA dehydrogenase: BOV_A0391; acyl-CoA dehydrogenase: BOV_A0749.
26. Crotonoyl-CoA <=> (S)-3-Hydroxybutanoyl-CoA. (S)-3-Hydroxybutanoyl-CoA <=> Crotonoyl-CoA + H2O (R03026, EC 4.2.1.17). Catalysed by enoyl-CoA hydratase: BOV_2097; 3-hydroxyacyl-CoA dehydrogenase / enoyl-CoA hydratase / 3-hydroxybutyryl-CoA epimerase: fadB.
27. (S)-3-Hydroxybutanoyl-CoA <=> Acetoacetyl-CoA. (S)-3-Hydroxybutanoyl-CoA + NAD+ <=> Acetoacetyl-CoA + NADH + H+ (R01975, EC 1.1.1.35). Catalysed by 3-hydroxyacyl-CoA dehydrogenase / enoyl-CoA hydratase / 3-hydroxybutyryl-CoA epimerase: fadB.
28. Acetoacetyl-CoA <=> Acetyl-CoA. 2 Acetyl-CoA <=> CoA + Acetoacetyl-CoA (R00238, EC 2.3.1.9). Catalysed by acetyl-CoA C-acetyltransferase: phbA-1, BOV_A0392, BOV_A0745.

[Further reactions]
Hexadecanoic acid => Palmitoyl-CoA. ATP + Hexadecanoic acid + CoA <=> AMP + Palmitoyl-CoA + Diphosphate (R01280, EC 6.2.1.3). Catalysed by long-chain-fatty-acid---CoA ligase: fadD (BOV_0303).
Hexadecanoyl-[acp] => 3-Oxostearoyl-[acp]. Hexadecanoyl-[acp] + Malonyl-[acyl-carrier protein] <=> 3-Oxostearoyl-[acp] + Acyl-carrier protein + CO2 (R07762, EC 2.3.1.179, 2.3.1.41). Catalysed by 3-oxoacyl-[acyl-carrier-protein] synthase I: fabB; 3-oxoacyl-[acyl-carrier-protein] synthase II: fabF, BOV_0845, BOV_0846.
3-Oxostearoyl-[acp] => (3R)-3-Hydroxyoctadecanoyl-[acyl-carrier protein]. 3-Oxostearoyl-[acp] + NADPH + H+ <=> (3R)-3-Hydroxyoctadecanoyl-[acyl-carrier protein] + NADP+ (R07763, EC 1.1.1.100). Catalysed by 3-oxoacyl-[acyl-carrier protein] reductase: fabG, BOV_A0027, BOV_A0339, BOV_A0727, BOV_A0955.
(3R)-3-Hydroxyoctadecanoyl-[acyl-carrier protein] => (2E)-Octadecenoyl-[acp]. (3R)-3-Hydroxyoctadecanoyl-[acyl-carrier protein] <=> (2E)-Octadecenoyl-[acp] + H2O (R07764, EC 2.3.1.-, 4.2.1.-). Catalysed by 3-hydroxyacyl-[acyl-carrier-protein] dehydratase: fabZ.
(2E)-Octadecenoyl-[acp] => Octadecanoyl-[acyl-carrier protein]. (2E)-Octadecenoyl-[acp] + NADH + H+ <=> Octadecanoyl-[acyl-carrier protein] + NAD+ (R07765, EC 1.3.1.9). Catalysed by enoyl-[acyl-carrier protein] reductase I: fabI-1, fabI-2.

[Modules complete in this genome]
beta-Oxidation, acyl-CoA synthesis (M00086)
Fatty acid biosynthesis, initiation (M00082)
Fatty acid biosynthesis, elongation (M00083)
